Cardiolipin Biosynthesis CL(i-13:0/a-17:0/i-24:0/i-21:0) (SMP0056231, PW057149)

Organism: Homo sapiens
Category: Disease

Description:
Cardiolipin (CL) is an important component of the inner mitochondrial membrane where it constitutes about 20% of the total lipid composition. It is essential for the optimal function of numerous enzymes that are involved in mitochondrial energy metabolism. (Wikipedia) Cardiolipin biosynthesis occurs mainly in the mitochondria, but there also exists an alternative synthesis route for CDP-diacylglycerol that takes place in the endoplasmic reticulum. This second route may supplement this pathway. All membrane-localized enzymes are coloured dark green in the image. First, dihydroxyacetone phosphate (or glycerone phosphate) from glycolysis is used by the cytosolic enzyme glycerol-3-phosphate dehydrogenase [NAD(+)] to synthesize sn-glycerol 3-phosphate. Second, the mitochondrial outer membrane enzyme glycerol-3-phosphate acyltransferase esterifies an acyl-group to the sn-1 position of sn-glycerol 3-phosphate to form 1-acyl-sn-glycerol 3-phosphate (lysophosphatidic acid or LPA). Third, the enzyme 1-acyl-sn-glycerol-3-phosphate acyltransferase converts LPA into phosphatidic acid (PA or 1,2-diacyl-sn-glycerol 3-phosphate) by esterifying an acyl-group to the sn-2 position of the glycerol backbone. PA is then transferred to the inner mitochondrial membrane to continue cardiolipin synthesis. Fourth, magnesium-dependent phosphatidate cytidylyltransferase catalyzes the conversion of PA into CDP-diacylglycerol. Fifth, CDP-diacylglycerol--glycerol-3-phosphate 3-phosphatidyltransferase synthesizes phosphatidylglycerophosphate (PGP). Sixth, phosphatidylglycerophosphatase and protein-tyrosine phosphatase dephosphorylates PGP to form phosphatidylglycerol (PG). Last, cardiolipin synthase catalyzes the synthesis of cardiolipin by transferring a phosphatidyl group from a second CDP-diacylglycerol to PG. It requires a divalent metal cation cofactor. Newly synthesized cardiolipins undergo remodeling, a process carried out by the enzyme tafazzin. A mutated tafazzin gene disrupts this post-synthetic remodeling and causes Barth syndrome (BTHS), an X-linked human disease (PMID: 16973164). BTHS patients seem to lack acyl specificity and consequently, many potential cardiolipin species can exist (PMID: 16226238).

Proteins:
Phosphatidate cytidylyltransferase 2 (CDS2, O95674); Cardiolipin synthase (CRLS1, Q9UJA2); CDP-diacylglycerol--glycerol-3-phosphate 3-phosphatidyltransferase, mitochondrial (PGS1, Q32NB8); Glycerol-3-phosphate acyltransferase 1, mitochondrial (GPAM, Q9HCL2); Glycerol-3-phosphate dehydrogenase [NAD(+)], cytoplasmic (GPD1, P21695); Phosphatidylglycerophosphatase and protein-tyrosine phosphatase 1 (PTPMT1, Q8WUK0); 1-acyl-sn-glycerol-3-phosphate acyltransferase epsilon (AGPAT5, Q9NUQ2)

Metabolites:
Anteisoheptadecanoyl-CoA; CDP-DG(i-13:0/a-17:0); CDP-DG(i-24:0/i-21:0); CL(i-13:0/a-17:0/i-24:0/i-21:0); Coenzyme A; Cytidine monophosphate; Cytidine triphosphate; Dihydroxyacetone phosphate; Glycerol 3-phosphate; Hydrogen Ion; Isotridecanoyl-CoA; LPA(i-13:0/0:0); NAD; NADH; PA(i-13:0/a-17:0); PG(i-13:0/a-17:0); PGP(i-13:0/a-17:0); Phosphate; Pyrophosphate; Water

Reactions:
1. NADH + Dihydroxyacetone phosphate + Hydrogen Ion => NAD + Glycerol 3-phosphate; catalyst: Glycerol-3-phosphate dehydrogenase [NAD(+)], cytoplasmic (GPD1)
2. Isotridecanoyl-CoA + Glycerol 3-phosphate => Coenzyme A + LPA(i-13:0/0:0); catalyst: Glycerol-3-phosphate acyltransferase 1, mitochondrial (GPAM)
3. Anteisoheptadecanoyl-CoA + LPA(i-13:0/0:0) => Coenzyme A + PA(i-13:0/a-17:0); catalyst: 1-acyl-sn-glycerol-3-phosphate acyltransferase epsilon (AGPAT5)
4. Cytidine triphosphate + PA(i-13:0/a-17:0) => CDP-DG(i-13:0/a-17:0) + Pyrophosphate; catalyst: Phosphatidate cytidylyltransferase 2 (CDS2); EC 2.7.7.41
5. CDP-DG(i-13:0/a-17:0) + Glycerol 3-phosphate => Cytidine monophosphate + PGP(i-13:0/a-17:0); catalyst: CDP-diacylglycerol--glycerol-3-phosphate 3-phosphatidyltransferase, mitochondrial (PGS1); EC 2.7.8.5
6. Water + PGP(i-13:0/a-17:0) => PG(i-13:0/a-17:0) + Phosphate; catalyst: Phosphatidylglycerophosphatase and protein-tyrosine phosphatase 1 (PTPMT1)
7. CDP-DG(i-24:0/i-21:0) + PG(i-13:0/a-17:0) => Cytidine monophosphate + CL(i-13:0/a-17:0/i-24:0/i-21:0); catalyst: Cardiolipin synthase (CRLS1)

Linked pathways:
Glycolysis via Dihydroxyacetone phosphate

References:
PMID 16678169, PMID 21173190, PMID 22409430, PMID 18238778, PMID 16460752, PMID 24549054, PMID 7772607, PMID 14702039, PMID 17974005